# Ribosome biogenesis in eukaryotes - Mycobacterium tuberculosis CAS/NITR204
KEGG pathway mtuc03008
Organism: Mycobacterium tuberculosis CAS/NITR204 (Prokaryotes > Bacteria > Actinomycetota > Mycobacterium)
The steps and any description are KEGG's general ones. This genome's genes are matched to them by orthology.
Class: Genetic Information Processing > Translation

[Genes]
* rnc (J113_20295): ribonuclease III [K03685; EC 3.1.26.3]
* J113_17470: oligoribonuclease [K13288; EC 3.1.-.-]
